Reactions with no subsystem in Agrobacterium sp. (strain H13-3) (part 2 of 8)
Subsystem of Path2Models BMID000000141039, a genome-scale metabolic model of Agrobacterium sp. (strain H13-3). It holds 953 reactions and 819 genes.

121. S-adenosyl-L-methionine:fluoride adenosyltransferase (MNXR8095_i), EC 2.5.1.63
   5'-deoxy-5'-fluoroadenosine + L-methionine zwitterion ⇌ S-adenosyl-L-methionine + fluoride  (intracellular)

122. MNXR35271_i, EC 2.1.1.64
   H(+) + S-adenosyl-L-homocysteine + ubiquinol-9 ⇌ S-adenosyl-L-methionine + 3-demethylubiquinol-9  (intracellular)
   Genes: MetaCyc_GH59_3732_MONOMER

123. MNXR23718_i, EC 2.1.1.64
   H(+) + ubiquinol-7 + S-adenosyl-L-homocysteine ⇌ S-adenosyl-L-methionine + 3-demethylubiquinol-7  (intracellular)
   Genes: MetaCyc_GH59_3732_MONOMER

124. MNXR1632_i, EC 2.1.1.64
   H(+) + S-adenosyl-L-homocysteine + ubiquinol-8 ⇌ S-adenosyl-L-methionine + 3-demethylubiquinol-8  (intracellular)

125. MNXR62055_i, EC 1.14.-.-
   H2O + 3-demethylubiquinol-8 + an oxidized electron acceptor ⇌ 5-methoxy-2-methyl-3-octaprenylhydroquinone + AH2 + dioxygen  (intracellular)
   Genes: MetaCyc_GH59_2718_MONOMER

126. MNXR36762_i, EC 2.1.1.201
   H(+) + 5-methoxy-2-methyl-3-octaprenylhydroquinone + S-adenosyl-L-homocysteine ⇌ S-adenosyl-L-methionine + 6-methoxy-2-octaprenylhydroquinone  (intracellular)
   Genes: MetaCyc_GH59_309_MONOMER

127. MNXR36761_i, EC 1.14.13.-
   H2O + NADP(+) + 6-methoxy-2-octaprenylhydroquinone ⇌ H(+) + 2-methoxy-6-(all-trans-octaprenyl)phenol + dioxygen + NADPH  (intracellular)
   Genes: MetaCyc_GH59_1758_MONOMER or MetaCyc_GH59_2718_MONOMER

128. superoxide:superoxide oxidoreductase (MNXR4893_i), EC 1.15.1.1
   2 H(+) + 2 superoxide ⇌ hydrogen peroxide + dioxygen  (intracellular)
   Genes: MetaCyc_GH59_4684_MONOMER or MetaCyc_GH59_816_MONOMER

129. MNXR26753_i, EC 1.10.3.9
   2 plastoquinol-9 + dioxygen ⇌ 2 plastoquinone-9 + 2 H2O + 4 hnu  (intracellular)

130. Plastoquinol:oxidized-plastocyanin oxidoreductase (MNXR60778_i), EC 1.10.9.1, 1.10.99.1
   2 H(+) + plastoquinol-9 + 2 an oxidized plastocyanin ⇌ 4 H(+) + plastoquinone-9 + 2 a reduced plastocyanin  (intracellular)

131. plastocyanin:ferredoxin oxidoreductase (light-dependent) (MNXR61180_i), EC 1.97.1.12
   reduced ferredoxin + an oxidized plastocyanin ⇌ oxidized ferredoxin + hnu + a reduced plastocyanin  (intracellular)

132. MNXR61480_i, EC 1.2.7.3
   CO(2) + 2 reduced ferredoxin + succinyl-CoA ⇌ CoA + 2 oxidized ferredoxin + 2-oxoglutarate  (intracellular)

133. MNXR3069_i, EC 1.1.1.42
   D-threo-isocitrate(3-) + NADP(+) ⇌ CO(2) + 2-oxoglutarate + NADPH  (intracellular)
   Genes: MetaCyc_GH59_1853_MONOMER

134. MNXR19607_i, EC 1.2.4.2
   2 H(+) + a [2-oxoglutarate dehydrogenase E2 protein] N6-lipoyl-L-lysine + 2-oxoglutarate ⇌ a [2-oxoglutarate dehydrogenase E2 protein] N6-S-succinyldihydrolipoyl-L-lysine + CO(2)  (intracellular)
   Genes: MetaCyc_GH59_2599_MONOMER

135. MNXR63852_i, EC 2.3.1.61
   H(+) + a [2-oxoglutarate dehydrogenase E2 protein] N6-dihydrolipoyl-L-lysine + succinyl-CoA ⇌ CoA + a [2-oxoglutarate dehydrogenase E2 protein] N6-S-succinyldihydrolipoyl-L-lysine  (intracellular)
   Genes: MetaCyc_GH59_2598_MONOMER

136. 3-methyl-2-oxobutanoate:NAD+ oxidoreductase (CoA-mehtylpropanoylating) (MNXR3956_i), EC 1.2.1.25
   CoA + 3-methyl-2-oxobutanoate + NAD(+) ⇌ NADH(2-) + CO(2) + isobutyryl-CoA  (intracellular)
   Genes: MetaCyc_GH59_3698_MONOMER

137. MNXR64061_i, EC 6.4.1.3
   H(+) + 2-carboxyl-cerotoyl-CoA ⇌ hexacosanoyl-CoA + CO(2)  (intracellular)
   Genes: MetaCyc_GH59_3797_MONOMER or MetaCyc_GH59_3800_MONOMER

138. MNXR24112_i, EC 1.2.4.1
   H(+) + pyruvate + a [pyruvate dehydrogenase E2 protein] N6-lipoyl-L-lysine ⇌ CO(2) + a [pyruvate dehydrogenase E2 protein] N6-S-acetyldihydrolipoyl-L-lysine  (intracellular)
   Genes: MetaCyc_GH59_1330_MONOMER or MetaCyc_GH59_1331_MONOMER

139. MNXR62612_i
   Thiamine diphosphate + a [pyruvate dehydrogenase E2 protein] N6-S-acetyldihydrolipoyl-L-lysine ⇌ a [pyruvate dehydrogenase E2 protein] N6-lipoyl-L-lysine + 2-Hydroxyethyl-ThPP  (intracellular)
   Genes: MetaCyc_GH59_1330_MONOMER or MetaCyc_GH59_1331_MONOMER

140. 2-Acetolactate pyruvate-lyase (carboxylating) (MNXR56370_i), EC 2.2.1.6
   pyruvate + 2-Hydroxyethyl-ThPP ⇌ H(+) + 2-acetyllactate + Thiamine diphosphate  (intracellular)
   Genes: AGROH133_07295 or AGROH133_07296 or AGROH133_07491 or AGROH133_14698

141. MNXR63289_i
   H(+) + 2-acetyllactate + an oxidized electron acceptor ⇌ CO(2) + butane-2,3-dione + AH2  (intracellular)

142. MNXR62780_i
   H2O + an oxidized electron acceptor + 4-oxo-4-(pyridin-3-yl)butanoate ⇌ AH2 + 4-(6-hydroxypyridin-3-yl)-4-oxobutanoate  (intracellular)

143. MNXR58323_i, EC 1.14.19.-, 1.14.19.6
   2 H2O + linoleate + an oxidized electron acceptor ⇌ AH2 + oleate + dioxygen  (intracellular)
   Genes: MetaCyc_GH59_3966_MONOMER or MetaCyc_GH59_4397_MONOMER

144. MNXR62255_i
   2 H(+) + ascorbate + an oxidized electron acceptor ⇌ AH2 + Ascorbate radical  (intracellular)

145. ammonia monooxygenase (MNXR61178_i), EC 1.14.99.39
   H2O + hydroxylamine + an oxidized electron acceptor ⇌ NH4(+) + AH2 + dioxygen  (intracellular)
   Genes: MetaCyc_GH59_194_MONOMER

146. MNXR61977_i, EC 1.14.99.3
   2 H(+) + 3 AH2 + heme b + 3 dioxygen ⇌ Fe(2+) + 3 H2O + biliverdin(2-) + carbon monoxide + 3 an oxidized electron acceptor  (intracellular)
   Genes: MetaCyc_GH59_2442_MONOMER

147. MNXR62680_i, EC 1.3.99.-
   AH2 + (2E)-3-[(3aS,4S,5R,7aS)-5-hydroxy-7a-methyl-1-oxo-octahydro-1H-inden-4-yl]prop-2-enoyl-CoA ⇌ 5-hydroxy-3-[(3aS,4S,5R,7aS)-7a-methyl-1,5-dioxo-octahydro-1H-inden-4-yl]propanoyl-CoA + an oxidized electron acceptor  (intracellular)

148. MNXR22342_i, EC 1.1.1.145
   H(+) + NADPH + 3-[(3aS,4S,7aS)-7a-methyl-1,5-dioxo-octahydro-1H-inden-4-yl]propanoyl-CoA ⇌ 5-hydroxy-3-[(3aS,4S,5R,7aS)-7a-methyl-1,5-dioxo-octahydro-1H-inden-4-yl]propanoyl-CoA + NADP(+)  (intracellular)

149. MNXR21510_i, EC 1.1.1.100
   H(+) + a 3-oxo-pimelyl-[acp] methyl ester + NADPH ⇌ a 3R-hydroxypimelyl-[acp] methyl ester + NADP(+)  (intracellular)
   Genes: MetaCyc_GH59_5227_MONOMER or MetaCyc_GH59_652_MONOMER

150. MNXR21511_i, EC 4.2.1.59
   a 3R-hydroxypimelyl-[acp] methyl ester ⇌ an enoylpimelyl-[acp] methyl ester + H2O  (intracellular)

151. MNXR21512_i, EC 1.3.1.10
   H(+) + an enoylpimelyl-[acp] methyl ester + NADPH ⇌ a pimelyl-[acp] methyl ester + NADP(+)  (intracellular)

152. MNXR21513_i, EC 3.1.1.85
   H(+) + a pimelyl-[acp] + methanol ⇌ a pimelyl-[acp] methyl ester + H2O  (intracellular)

153. MNXR64040_i, EC 1.1.1.100
   H(+) + a cis,cis-delta7,19-3-oxo-C38:2-[acp] + NADPH ⇌ a cis,cis-delta7,19-3-hydroxyC38:2-[acp] + NADP(+)  (intracellular)
   Genes: MetaCyc_GH59_5227_MONOMER or MetaCyc_GH59_652_MONOMER or MetaCyc_GH59_2875_MONOMER or MetaCyc_GH59_2984_MONOMER or MetaCyc_GH59_3065_MONOMER or MetaCyc_GH59_3120_MONOMER or MetaCyc_GH59_3143_MONOMER or MetaCyc_GH59_3151_MONOMER or MetaCyc_GH59_3216_MONOMER or MetaCyc_GH59_3225_MONOMER or MetaCyc_GH59_3547_MONOMER or MetaCyc_GH59_3690_MONOMER or MetaCyc_GH59_3805_MONOMER or MetaCyc_GH59_4348_MONOMER or MetaCyc_GH59_4350_MONOMER or MetaCyc_GH59_4456_MONOMER or MetaCyc_GH59_4747_MONOMER or MetaCyc_GH59_4827_MONOMER or MetaCyc_GH59_4876_MONOMER or MetaCyc_GH59_4881_MONOMER or MetaCyc_GH59_4909_MONOMER or MetaCyc_GH59_4913_MONOMER or MetaCyc_GH59_4960_MONOMER or MetaCyc_GH59_4975_MONOMER or MetaCyc_GH59_4985_MONOMER or MetaCyc_GH59_5068_MONOMER or MetaCyc_GH59_5127_MONOMER or MetaCyc_GH59_5158_MONOMER or MetaCyc_GH59_798_MONOMER or MetaCyc_GH59_804_MONOMER or MetaCyc_GH59_932_MONOMER or MetaCyc_GH59_1038_MONOMER or MetaCyc_GH59_1068_MONOMER or MetaCyc_GH59_1267_MONOMER or MetaCyc_GH59_1995_MONOMER or MetaCyc_GH59_2561_MONOMER

154. MNXR64074_i, EC 1.1.1.100
   H(+) + a cis,cis-delta21,39-3-oxo-C58:2-[acp] + NADPH ⇌ a cis,cis-delta21,39-3-hydroxyC58:2-[acp] + NADP(+)  (intracellular)
   Genes: MetaCyc_GH59_5227_MONOMER or MetaCyc_GH59_652_MONOMER or MetaCyc_GH59_2875_MONOMER or MetaCyc_GH59_2984_MONOMER or MetaCyc_GH59_3065_MONOMER or MetaCyc_GH59_3120_MONOMER or MetaCyc_GH59_3143_MONOMER or MetaCyc_GH59_3151_MONOMER or MetaCyc_GH59_3216_MONOMER or MetaCyc_GH59_3225_MONOMER or MetaCyc_GH59_3547_MONOMER or MetaCyc_GH59_3690_MONOMER or MetaCyc_GH59_3805_MONOMER or MetaCyc_GH59_4348_MONOMER or MetaCyc_GH59_4350_MONOMER or MetaCyc_GH59_4456_MONOMER or MetaCyc_GH59_4747_MONOMER or MetaCyc_GH59_4827_MONOMER or MetaCyc_GH59_4876_MONOMER or MetaCyc_GH59_4881_MONOMER or MetaCyc_GH59_4909_MONOMER or MetaCyc_GH59_4913_MONOMER or MetaCyc_GH59_4960_MONOMER or MetaCyc_GH59_4975_MONOMER or MetaCyc_GH59_4985_MONOMER or MetaCyc_GH59_5068_MONOMER or MetaCyc_GH59_5127_MONOMER or MetaCyc_GH59_5158_MONOMER or MetaCyc_GH59_798_MONOMER or MetaCyc_GH59_804_MONOMER or MetaCyc_GH59_932_MONOMER or MetaCyc_GH59_1038_MONOMER or MetaCyc_GH59_1068_MONOMER or MetaCyc_GH59_1267_MONOMER or MetaCyc_GH59_1995_MONOMER or MetaCyc_GH59_2561_MONOMER

155. MNXR3146_i, EC 1.1.1.86
   H(+) + (S)-2-hydroxy-2-ethyl-3-oxobutanoate + NADPH ⇌ (2R,3R)-2,3-dihydroxy-3-methylpentanoate + NADP(+)  (intracellular)
   Genes: MetaCyc_GH59_1970_MONOMER

156. MNXR64085_i, EC 1.1.1.100
   H(+) + a cis,cis-delta11,29-3-oxo-C48:2-[acp] + NADPH ⇌ a cis,cis-delta11,29-3-hydroxy C48:2-[acp] + NADP(+)  (intracellular)
   Genes: MetaCyc_GH59_5227_MONOMER or MetaCyc_GH59_652_MONOMER or MetaCyc_GH59_2875_MONOMER or MetaCyc_GH59_2984_MONOMER or MetaCyc_GH59_3065_MONOMER or MetaCyc_GH59_3120_MONOMER or MetaCyc_GH59_3143_MONOMER or MetaCyc_GH59_3151_MONOMER or MetaCyc_GH59_3216_MONOMER or MetaCyc_GH59_3225_MONOMER or MetaCyc_GH59_3547_MONOMER or MetaCyc_GH59_3690_MONOMER or MetaCyc_GH59_3805_MONOMER or MetaCyc_GH59_4348_MONOMER or MetaCyc_GH59_4350_MONOMER or MetaCyc_GH59_4456_MONOMER or MetaCyc_GH59_4747_MONOMER or MetaCyc_GH59_4827_MONOMER or MetaCyc_GH59_4876_MONOMER or MetaCyc_GH59_4881_MONOMER or MetaCyc_GH59_4909_MONOMER or MetaCyc_GH59_4913_MONOMER or MetaCyc_GH59_4960_MONOMER or MetaCyc_GH59_4975_MONOMER or MetaCyc_GH59_4985_MONOMER or MetaCyc_GH59_5068_MONOMER or MetaCyc_GH59_5127_MONOMER or MetaCyc_GH59_5158_MONOMER or MetaCyc_GH59_798_MONOMER or MetaCyc_GH59_804_MONOMER or MetaCyc_GH59_932_MONOMER or MetaCyc_GH59_1038_MONOMER or MetaCyc_GH59_1068_MONOMER or MetaCyc_GH59_1267_MONOMER or MetaCyc_GH59_1995_MONOMER or MetaCyc_GH59_2561_MONOMER

157. MNXR20965_i, EC 1.1.1.100
   H(+) + a 3-oxo-cis-Δ7-tetradecenoyl-[acp] + NADPH ⇌ a 3R-hydroxy cis Δ7-tetradecenoyl-[acp] + NADP(+)  (intracellular)
   Genes: MetaCyc_GH59_5227_MONOMER or MetaCyc_GH59_652_MONOMER or MetaCyc_GH59_2875_MONOMER or MetaCyc_GH59_2984_MONOMER or MetaCyc_GH59_3065_MONOMER or MetaCyc_GH59_3120_MONOMER or MetaCyc_GH59_3143_MONOMER or MetaCyc_GH59_3151_MONOMER or MetaCyc_GH59_3216_MONOMER or MetaCyc_GH59_3225_MONOMER or MetaCyc_GH59_3547_MONOMER or MetaCyc_GH59_3690_MONOMER or MetaCyc_GH59_3805_MONOMER or MetaCyc_GH59_4348_MONOMER or MetaCyc_GH59_4350_MONOMER or MetaCyc_GH59_4456_MONOMER or MetaCyc_GH59_4747_MONOMER or MetaCyc_GH59_4827_MONOMER or MetaCyc_GH59_4876_MONOMER or MetaCyc_GH59_4881_MONOMER or MetaCyc_GH59_4909_MONOMER or MetaCyc_GH59_4913_MONOMER or MetaCyc_GH59_4960_MONOMER or MetaCyc_GH59_4975_MONOMER or MetaCyc_GH59_4985_MONOMER or MetaCyc_GH59_5068_MONOMER or MetaCyc_GH59_5127_MONOMER or MetaCyc_GH59_5158_MONOMER or MetaCyc_GH59_798_MONOMER or MetaCyc_GH59_804_MONOMER or MetaCyc_GH59_932_MONOMER or MetaCyc_GH59_1038_MONOMER or MetaCyc_GH59_1068_MONOMER or MetaCyc_GH59_1267_MONOMER or MetaCyc_GH59_1995_MONOMER or MetaCyc_GH59_2561_MONOMER

158. MNXR20966_i, EC 4.2.1.59
   a 3R-hydroxy cis Δ7-tetradecenoyl-[acp] ⇌ a trans-Δ3-cis-Δ7-tetradecenoyl-[acp] + H2O  (intracellular)

159. MNXR20967_i, EC 1.3.1.10
   H(+) + a trans-Δ3-cis-Δ7-tetradecenoyl-[acp] + NADPH ⇌ a cis-Δ7-tetradecenoyl-[acp] + NADP(+)  (intracellular)

160. MNXR37316_i, EC 2.3.1.41
   a 3-oxo-cis-Δ9-hexadecenoyl-[acp] + CO(2) + holo-[acyl-carrier protein] ⇌ a cis-Δ7-tetradecenoyl-[acp] + a malonyl-[acp]  (intracellular)

161. MNXR62388_i, EC 2.3.1.180
   a 3-oxo-glutaryl-[acp] methyl ester + CoA + CO(2) ⇌ a malonyl-[acp] + malonyl-CoA methyl ester  (intracellular)

162. MNXR37413_i, EC 2.3.1.41
   a 3-oxo-pimelyl-[acp] methyl ester + CO(2) + holo-[acyl-carrier protein] ⇌ a glutaryl-[acp] methyl ester + a malonyl-[acp]  (intracellular)
   Genes: MetaCyc_GH59_4163_MONOMER or MetaCyc_GH59_4343_MONOMER or MetaCyc_GH59_146_MONOMER or MetaCyc_GH59_1040_MONOMER or MetaCyc_GH59_1117_MONOMER or MetaCyc_GH59_1560_MONOMER or MetaCyc_GH59_1561_MONOMER

163. MNXR21508_i, EC 1.3.1.10
   H(+) + an enoylglutaryl-[acp] methyl ester + NADPH ⇌ a glutaryl-[acp] methyl ester + NADP(+)  (intracellular)

164. MNXR63636_i, EC 1.2.1.76
   H(+) + NADPH + succinyl-CoA ⇌ CoA + 4-oxobutanoate + NADP(+)  (intracellular)
   Genes: MetaCyc_GH59_2089_MONOMER

165. MNXR23892_i, EC 1.1.1.100
   H(+) + a 3-oxo-cis-vaccenoyl-[acp] + NADPH ⇌ a (R)-3-hydroxy-cis-vaccenoyl-[acp] + NADP(+)  (intracellular)
   Genes: MetaCyc_GH59_5227_MONOMER or MetaCyc_GH59_652_MONOMER

166. MNXR23893_i, EC 4.2.1.59
   a (R)-3-hydroxy-cis-vaccenoyl-[acp] ⇌ a cis-vaccen-2-enoyl-[acp] + H2O  (intracellular)

167. MNXR23894_i
   H(+) + a cis-vaccen-2-enoyl-[acp] + NADPH ⇌ a cis-vaccenoyl-[acp] + NADP(+)  (intracellular)

168. MNXR37890_i, EC 3.1.2.14
   H(+) + cis-vaccenate + holo-[acyl-carrier protein] ⇌ a cis-vaccenoyl-[acp] + H2O  (intracellular)

169. MNXR64031_i, EC 1.1.1.100
   H(+) + a cis,cis-delta13,25-3-oxo-C44:2-[acp] + NADPH ⇌ a cis,cis-delta13,25-3-hydroxyC44:2-[acp] + NADP(+)  (intracellular)
   Genes: MetaCyc_GH59_5227_MONOMER or MetaCyc_GH59_652_MONOMER or MetaCyc_GH59_2875_MONOMER or MetaCyc_GH59_2984_MONOMER or MetaCyc_GH59_3065_MONOMER or MetaCyc_GH59_3120_MONOMER or MetaCyc_GH59_3143_MONOMER or MetaCyc_GH59_3151_MONOMER or MetaCyc_GH59_3216_MONOMER or MetaCyc_GH59_3225_MONOMER or MetaCyc_GH59_3547_MONOMER or MetaCyc_GH59_3690_MONOMER or MetaCyc_GH59_3805_MONOMER or MetaCyc_GH59_4348_MONOMER or MetaCyc_GH59_4350_MONOMER or MetaCyc_GH59_4456_MONOMER or MetaCyc_GH59_4747_MONOMER or MetaCyc_GH59_4827_MONOMER or MetaCyc_GH59_4876_MONOMER or MetaCyc_GH59_4881_MONOMER or MetaCyc_GH59_4909_MONOMER or MetaCyc_GH59_4913_MONOMER or MetaCyc_GH59_4960_MONOMER or MetaCyc_GH59_4975_MONOMER or MetaCyc_GH59_4985_MONOMER or MetaCyc_GH59_5068_MONOMER or MetaCyc_GH59_5127_MONOMER or MetaCyc_GH59_5158_MONOMER or MetaCyc_GH59_798_MONOMER or MetaCyc_GH59_804_MONOMER or MetaCyc_GH59_932_MONOMER or MetaCyc_GH59_1038_MONOMER or MetaCyc_GH59_1068_MONOMER or MetaCyc_GH59_1267_MONOMER or MetaCyc_GH59_1995_MONOMER or MetaCyc_GH59_2561_MONOMER

170. MNXR64012_i, EC 1.1.1.100
   H(+) + a cis-delta19-3-oxo-C38:1-[acp] + NADPH ⇌ a cis-delta19-3-hydroxyC38:1-[acp] + NADP(+)  (intracellular)
   Genes: MetaCyc_GH59_5227_MONOMER or MetaCyc_GH59_652_MONOMER

171. MNXR64043_i, EC 1.1.1.100
   H(+) + a cis-delta21-3-oxo-C40:1-[acp] + NADPH ⇌ a cis-delta21-3-hydroxyC40:1-[acp] + NADP(+)  (intracellular)
   Genes: MetaCyc_GH59_5227_MONOMER or MetaCyc_GH59_652_MONOMER

172. MNXR23882_i, EC 1.1.1.100
   H(+) + NADPH + a 3-oxo-palmitoyl-[acp] ⇌ an (R)-3-hydroxypalmitoyl-[acp] + NADP(+)  (intracellular)
   Genes: MetaCyc_GH59_5227_MONOMER or MetaCyc_GH59_652_MONOMER

173. MNXR20008_i, EC 4.2.1.59
   H2O + a trans hexadecenoyl-[acp] ⇌ an (R)-3-hydroxypalmitoyl-[acp]  (intracellular)

174. MNXR64021_i, EC 1.1.1.100
   H(+) + a cis-delta11-3-oxo-C30:1-[acp] + NADPH ⇌ a cis-delta11-3-hydroxyC30:1-[acp] + NADP(+)  (intracellular)
   Genes: MetaCyc_GH59_5227_MONOMER or MetaCyc_GH59_652_MONOMER

175. MNXR64035_i, EC 1.1.1.100
   H(+) + a cis-delta9-3-oxo-C28:1-[acp] + NADPH ⇌ a cis-delta9-3-hydroxyC28:1-[acp] + NADP(+)  (intracellular)
   Genes: MetaCyc_GH59_5227_MONOMER or MetaCyc_GH59_652_MONOMER

176. MNXR64079_i, EC 1.1.1.100
   H(+) + a cis,cis-delta17,29-3-oxo-C48:2-[acp] + NADPH ⇌ a cis,cis-delta17,29-3-hydroxyC48:2-[acp] + NADP(+)  (intracellular)
   Genes: MetaCyc_GH59_5227_MONOMER or MetaCyc_GH59_652_MONOMER or MetaCyc_GH59_2875_MONOMER or MetaCyc_GH59_2984_MONOMER or MetaCyc_GH59_3065_MONOMER or MetaCyc_GH59_3120_MONOMER or MetaCyc_GH59_3143_MONOMER or MetaCyc_GH59_3151_MONOMER or MetaCyc_GH59_3216_MONOMER or MetaCyc_GH59_3225_MONOMER or MetaCyc_GH59_3547_MONOMER or MetaCyc_GH59_3690_MONOMER or MetaCyc_GH59_3805_MONOMER or MetaCyc_GH59_4348_MONOMER or MetaCyc_GH59_4350_MONOMER or MetaCyc_GH59_4456_MONOMER or MetaCyc_GH59_4747_MONOMER or MetaCyc_GH59_4827_MONOMER or MetaCyc_GH59_4876_MONOMER or MetaCyc_GH59_4881_MONOMER or MetaCyc_GH59_4909_MONOMER or MetaCyc_GH59_4913_MONOMER or MetaCyc_GH59_4960_MONOMER or MetaCyc_GH59_4975_MONOMER or MetaCyc_GH59_4985_MONOMER or MetaCyc_GH59_5068_MONOMER or MetaCyc_GH59_5127_MONOMER or MetaCyc_GH59_5158_MONOMER or MetaCyc_GH59_798_MONOMER or MetaCyc_GH59_804_MONOMER or MetaCyc_GH59_932_MONOMER or MetaCyc_GH59_1038_MONOMER or MetaCyc_GH59_1068_MONOMER or MetaCyc_GH59_1267_MONOMER or MetaCyc_GH59_1995_MONOMER or MetaCyc_GH59_2561_MONOMER

177. MNXR5632_i, EC 1.1.1.-, 1.1.1.42
   H(+) + oxalatosuccinate(3-) + NADPH ⇌ D-threo-isocitrate(3-) + NADP(+)  (intracellular)
   Genes: MetaCyc_GH59_1853_MONOMER

178. MNXR444_i, EC 4.2.1.3
   H2O + cis-aconitate(3-) ⇌ D-threo-isocitrate(3-)  (intracellular)
   Genes: MetaCyc_GH59_4438_MONOMER or MetaCyc_GH59_2649_MONOMER

179. RXN-14047
   citrate ⇌ D-threo-isocitrate(3-)  (intracellular)
   Genes: MetaCyc_GH59_4438_MONOMER or MetaCyc_GH59_2649_MONOMER

180. MNXR3074_i, EC 4.1.3.1
   D-threo-isocitrate(3-) ⇌ succinate(2-) + glyoxylate  (intracellular)
   Genes: MetaCyc_GH59_556_MONOMER

181. MNXR23967_i
   H2O + ammoniodiacetate ⇌ 2 H(+) + glycine + glyoxylate  (intracellular)

182. nitrilotriacetate,FMNH2:oxygen oxidoreductase (glyoxylate-forming) (MNXR61228_i), EC 1.14.14.10
   H2O + ammoniodiacetate + flavin mononucleotide + glyoxylate ⇌ FMNH2 + dioxygen + nitrilotriacetate  (intracellular)
   Genes: MetaCyc_GH59_3491_MONOMER or MetaCyc_GH59_3649_MONOMER or MetaCyc_GH59_3668_MONOMER or MetaCyc_GH59_3676_MONOMER or MetaCyc_GH59_2495_MONOMER

183. MNXR62101_i, EC 1.16.8.1
   3 H(+) + flavin mononucleotide + 2 cob(I)yrinate a,c-diamide ⇌ FMNH2 + 2 cob(II)yrinic acid a,c diamide(4-)  (intracellular)
   Genes: MetaCyc_GH59_1615_MONOMER

184. MNXR63614_i, EC 6.3.5.11
   2 H2O + 2 ATP + 2 L-glutamine zwitterion + cobyrinate ⇌ 3 H(+) + 2 ADP + 2 L-glutamate + 2 phosphate + cob(II)yrinic acid a,c diamide(4-)  (intracellular)
   Genes: MetaCyc_GH59_2758_MONOMER

185. MNXR63001_i
   L-glutamate + N-acetylglutaminylglutamine amide ⇌ L-glutamine zwitterion + N-acetylglutaminylglutamine  (intracellular)
   Genes: MetaCyc_GH59_4239_MONOMER

186. MNXR63000_i
   H(+) + CoA + H2O + N-acetylglutaminylglutamine ⇌ acetyl-CoA(4-) + 2 L-glutamine zwitterion  (intracellular)

187. MNXR62028_i, EC 2.3.1.9
   CoA + 2-methylacetoacetyl-CoA(4-) ⇌ acetyl-CoA(4-) + propanoyl-CoA  (intracellular)
   Genes: MetaCyc_GH59_3701_MONOMER or MetaCyc_GH59_2733_MONOMER

188. MNXR62625_i, EC 2.3.1.9
   CoA + β-ketovaleryl-CoA ⇌ acetyl-CoA(4-) + propanoyl-CoA  (intracellular)
   Genes: MetaCyc_GH59_3701_MONOMER or MetaCyc_GH59_2733_MONOMER

189. MNXR62080_i, EC 6.4.1.3
   H(+) + ADP + phosphate + (S)-methylmalonyl-CoA ⇌ ATP + bicarbonate + propanoyl-CoA  (intracellular)
   Genes: MetaCyc_GH59_3797_MONOMER or MetaCyc_GH59_3800_MONOMER

190. MNXR61852_i, EC 6.4.1.2
   H(+) + ADP + phosphate + malonyl-CoA ⇌ acetyl-CoA(4-) + ATP + bicarbonate  (intracellular)
   Genes: MetaCyc_GH59_4091_MONOMER or MetaCyc_GH59_3845_MONOMER or MetaCyc_GH59_20_MONOMER or MetaCyc_GH59_1260_MONOMER

191. MNXR20175_i, EC 6.3.4.14
   H(+) + a carboxylated-biotinylated [BCCP dimer] + ADP + phosphate ⇌ ATP + bicarbonate + a biotinylated [BCCP dimer]  (intracellular)
   Genes: MetaCyc_GH59_4061_MONOMER or MetaCyc_GH59_4092_MONOMER or MetaCyc_GH59_1259_MONOMER

192. MNXR62030_i, EC 6.4.1.4
   H(+) + ADP + phosphate + 3-methylglutaconyl-CoA ⇌ ATP + bicarbonate + 3-methylcrotonyl-CoA  (intracellular)
   Genes: MetaCyc_GH59_3704_MONOMER or MetaCyc_GH59_3705_MONOMER

193. MNXR61460_i, EC 1.2.1.27
   H(+) + NADH(2-) + bicarbonate + propanoyl-CoA ⇌ CoA + H2O + 2-methyl-3-oxopropanoate + NAD(+)  (intracellular)
   Genes: MetaCyc_GH59_197_MONOMER

194. MNXR61936_i, EC 1.3.1.76
   2 H(+) + NADH(2-) + sirohydrochlorin ⇌ H(+) + precorrin-2(7-) + NAD(+)  (intracellular)
   Genes: MetaCyc_GH59_1354_MONOMER

195. MNXR63613_i, EC 4.99.1.3
   4 H(+) + cobalt-precorrin-2 ⇌ precorrin-2(7-) + Co(2+)  (intracellular)

196. MNXR4115_i, EC 2.1.1.130
   H(+) + precorrin-3A(7-) + S-adenosyl-L-homocysteine ⇌ S-adenosyl-L-methionine + precorrin-2(7-)  (intracellular)
   Genes: MetaCyc_GH59_2766_MONOMER

197. MNXR6043_i, EC 2.1.1.107
   S-adenosyl-L-homocysteine + precorrin-2(7-) ⇌ S-adenosyl-L-methionine + precorrin-1(8-)  (intracellular)
   Genes: MetaCyc_GH59_4047_MONOMER or MetaCyc_GH59_2759_MONOMER

198. S-adenosyl-L-methionine:uroporphyrinogen-III C-methyltransferase (MNXR5475_i), EC 2.1.1.107
   H(+) + S-adenosyl-L-homocysteine + precorrin-1(8-) ⇌ S-adenosyl-L-methionine + uroporphyrinogen III(8-)  (intracellular)
   Genes: MetaCyc_GH59_4047_MONOMER or MetaCyc_GH59_2759_MONOMER

199. MNXR57386_i, EC 2.1.1.171
   H(+) + N2-methylguanine966 in 16S rRNA + S-adenosyl-L-homocysteine ⇌ guanine966 in 16S rRNA + S-adenosyl-L-methionine  (intracellular)
   Genes: MetaCyc_GH59_79_MONOMER

200. MNXR13760_i, EC 2.1.1.64
   H(+) + S-adenosyl-L-homocysteine + ubiquinol-6 ⇌ S-adenosyl-L-methionine + 3-demethylubiquinol-6  (intracellular)
   Genes: MetaCyc_GH59_3732_MONOMER

201. R02961 (MNXR19359_i), EC 2.1.1.72
   H(+) + DNA-6-Methyl-Amino-Purines + S-adenosyl-L-homocysteine ⇌ DNA-Adenines + S-adenosyl-L-methionine  (intracellular)
   Genes: MetaCyc_GH59_3088_MONOMER or MetaCyc_GH59_739_MONOMER

202. MNXR23725_i, EC 2.1.1.64
   H(+) + S-adenosyl-L-homocysteine + ubiquinol-10 ⇌ S-adenosyl-L-methionine + 3-demethylubiquinol-10  (intracellular)

203. MNXR49040_i, EC 2.8.1.6
   H(+) + biotin + 2 5'-deoxyadenosine + 2 L-methionine zwitterion + an unsulfurated sulfur acceptor ⇌ dethiobiotin(1-) + 2 S-adenosyl-L-methionine + S-sulfanyl-[acceptor]  (intracellular)
   Genes: MetaCyc_GH59_4159_MONOMER

204. MNXR49618_i
   an L-cysteine desulfurase + S-sulfanyl-[acceptor] ⇌ an [L-cysteine desulfurase]-S-sulfanyl-L-cysteine + a sulfur acceptor  (intracellular)
   Genes: MetaCyc_GH59_1804_MONOMER or MetaCyc_GH59_1808_MONOMER

205. MNXR22265_i
   AMP + an L-cysteine desulfurase + a thiocarboxy-adenylated-[ThiS-Protein] ⇌ an [L-cysteine desulfurase]-S-sulfanyl-L-cysteine + a carboxy-adenylated-[ThiS sulfur-carrier protein]  (intracellular)

206. MNXR24160_i, EC 2.8.1.7
   L-cysteine zwitterion + an L-cysteine desulfurase ⇌ L-alanine zwitterion + an [L-cysteine desulfurase]-S-sulfanyl-L-cysteine  (intracellular)
   Genes: MetaCyc_GH59_1804_MONOMER or MetaCyc_GH59_1808_MONOMER

207. MNXR49832_i, EC 2.8.1.7
   L-cysteine zwitterion + a [ThiI sulfur-carrier protein]-L-cysteine ⇌ a [ThiI sulfur-carrier protein]-S-sulfanylcysteine + L-alanine zwitterion  (intracellular)
   Genes: MetaCyc_GH59_1804_MONOMER or MetaCyc_GH59_1808_MONOMER

208. MNXR24016_i
   a ThiI sulfur-carrier protein + AMP + a thiocarboxy-adenylated-[ThiS-Protein] ⇌ a [ThiI sulfur-carrier protein]-S-sulfanylcysteine + a carboxy-adenylated-[ThiS sulfur-carrier protein]  (intracellular)

209. MNXR24017_i, EC 2.7.7.73
   diphosphate(3-) + a carboxy-adenylated-[ThiS sulfur-carrier protein] ⇌ a ThiS sulfur-carrier protein + ATP  (intracellular)

210. MNXR24802_i, EC 2.8.1.10
   2-iminoacetate + 1-deoxy-D-xylulose 5-phosphate(2-) + a thiocarboxy-adenylated-[ThiS-Protein] ⇌ a ThiS sulfur-carrier protein + 2 H2O + (R,Z)- 2-(2-carboxy-4-methylthiazol-5(2H)-ylidene)ethyl phosphate  (intracellular)
   Genes: MetaCyc_GH59_2531_MONOMER

211. MNXR62641_i, EC 2.5.1.3
   2 H(+) + 2-Methyl-4-amino-5-hydroxymethylpyrimidine diphosphate + (R,Z)- 2-(2-carboxy-4-methylthiazol-5(2H)-ylidene)ethyl phosphate ⇌ diphosphate(3-) + CO(2) + thiamine(1+) monophosphate(2-)  (intracellular)
   Genes: MetaCyc_GH59_3504_MONOMER or MetaCyc_GH59_3911_MONOMER

212. MNXR22886_i, EC 4.1.1.72
   H(+) + 3-methyl-2-oxobutanoate ⇌ CO(2) + isobutyraldehyde  (intracellular)

213. MNXR22890_i, EC 1.1.1.1
   H(+) + NADH(2-) + isobutyraldehyde ⇌ isobutanol + NAD(+)  (intracellular)
   Genes: MetaCyc_GH59_2088_MONOMER or MetaCyc_GH59_3984_MONOMER or MetaCyc_GH59_4005_MONOMER or MetaCyc_GH59_4351_MONOMER or MetaCyc_GH59_572_MONOMER or MetaCyc_GH59_1559_MONOMER or MetaCyc_GH59_1634_MONOMER or MetaCyc_GH59_2098_MONOMER

214. MNXR21918_i, EC 1.1.1.264, 1.1.1.n8
   H(+) + NADH(2-) + 5-dehydro-D-gluconate ⇌ L-idonate + NAD(+)  (intracellular)

215. RXN0-7021
   2-dehydro-L-idonate + NADPH + H(+) ⇌ L-idonate + NADP(+)  (intracellular)
   Genes: MetaCyc_GH59_4614_MONOMER

216. MNXR6719_i, EC 1.1.1.128, 1.1.1.264
   H(+) + NADPH + 5-dehydro-D-gluconate ⇌ L-idonate + NADP(+)  (intracellular)
   Genes: MetaCyc_GH59_3464_MONOMER or MetaCyc_GH59_4245_MONOMER

217. 5,6,7,8-tetrahydropteridine:NADP+ oxidoreductase (MNXR7654_i), EC 1.5.1.34
   H(+) + 6,7-dihydropteridine + NADPH ⇌ 5,6,7,8-tetrahydropteridine + NADP(+)  (intracellular)
   Genes: MetaCyc_GH59_4590_MONOMER

218. MNXR61445_i, EC 1.1.1.272
   H(+) + a 2-oxocarboxylate + NADPH ⇌ NADP(+) + a D-2-hydroxyacid  (intracellular)
   Genes: MetaCyc_GH59_2939_MONOMER

219. MNXR63181_i, EC 1.1.1.272
   H(+) + 2-oxobutanoate + NADPH ⇌ 2-hydroxybutyrate + NADP(+)  (intracellular)

220. MNXR61944_i, EC 2.3.1.86
   H(+) + NADH(2-) + acetyl-CoA(4-) + NADPH + malonyl-CoA ⇌ CoA + CO(2) + acyl-CoA + NADP(+) + NAD(+)  (intracellular)
   Genes: MetaCyc_GH59_3119_MONOMER

221. MNXR22988_i, EC 6.2.1.3
   diphosphate(3-) + AMP + acyl-CoA ⇌ CoA + ATP + oleate  (intracellular)
   Genes: MetaCyc_GH59_395_MONOMER

222. MNXR2010_i, EC 6.2.1.3
   diphosphate(3-) + AMP + oleoyl-CoA(4-) ⇌ CoA + ATP + oleate  (intracellular)
   Genes: MetaCyc_GH59_395_MONOMER

223. MNXR22237_i, EC 3.1.1.1
   H2O + an all-trans-retinyl ester ⇌ oleate + all-trans-retinol  (intracellular)
   Genes: MetaCyc_GH59_3024_MONOMER or MetaCyc_GH59_1045_MONOMER or MetaCyc_GH59_5250_MONOMER

224. MNXR63708_i, EC 2.5.1.74
   H(+) + all-trans-Heptaprenyl diphosphate + 1,4-dihydroxy-2-naphthoate ⇌ diphosphate(3-) + CO(2) + demethylmenaquinol-7  (intracellular)

225. MNXR62488_i, EC 2.1.1.163
   H(+) + menaquinol-7 + S-adenosyl-L-homocysteine ⇌ S-adenosyl-L-methionine + demethylmenaquinol-7  (intracellular)
   Genes: MetaCyc_GH59_3207_MONOMER or MetaCyc_GH59_4117_MONOMER

226. MNXR9219_i, EC 2.1.1.196
   2 H(+) + S-adenosyl-L-methionine + cobalt-precorrin-7 ⇌ CO(2) + S-adenosyl-L-homocysteine + cobalt-precorrin-8x  (intracellular)

227. MNXR37818_i
   cobalt-precorrin-8x ⇌ cobyrinate  (intracellular)

228. MNXR17541_i, EC 2.1.1.-
   H(+) + S-adenosyl-L-homocysteine + cobalt-precorrin-7 ⇌ S-adenosyl-L-methionine + cobalt-precorrin-6B  (intracellular)

229. MNXR1262_i
   H(+) + cobalt-precorrin-6A + NADPH ⇌ cobalt-precorrin-6B + NADP(+)  (intracellular)

230. MNXR23869_i, EC 1.3.1.39
   H(+) + NADPH + a trans oct-2-enoyl-[acp] ⇌ NADP(+) + an octanoyl-[acp]  (intracellular)
   Genes: MetaCyc_GH59_3119_MONOMER

231. MNXR63794_i, EC 2.3.1.41
   H(+) + an octanoyl-[acp] + malonyl-CoA ⇌ CoA + CO(2) + a 3-oxo-decanoyl-[acp]  (intracellular)
   Genes: MetaCyc_GH59_3119_MONOMER or MetaCyc_GH59_4163_MONOMER or MetaCyc_GH59_4343_MONOMER or MetaCyc_GH59_146_MONOMER or MetaCyc_GH59_1040_MONOMER or MetaCyc_GH59_1117_MONOMER or MetaCyc_GH59_1560_MONOMER or MetaCyc_GH59_1561_MONOMER

232. MNXR37882_i, EC 2.3.1.41
   CO(2) + a 3-oxo-decanoyl-[acp] + holo-[acyl-carrier protein] ⇌ an octanoyl-[acp] + a malonyl-[acp]  (intracellular)

233. MNXR23950_i, EC 1.3.1.9
   H(+) + NADH(2-) + a trans oct-2-enoyl-[acp] ⇌ an octanoyl-[acp] + NAD(+)  (intracellular)

234. MNXR63989_i, EC 2.3.1.181
   an octanoyl-[acp] + lipoylprotein ⇌ a [lipoyl-carrier protein] N6-octanoyl-L-lysine + holo-[acyl-carrier protein]  (intracellular)

235. MNXR63877_i
   ATP + octanoate + lipoylprotein ⇌ diphosphate(3-) + AMP + a [lipoyl-carrier protein] N6-octanoyl-L-lysine  (intracellular)

236. MNXR63990_i, EC 2.8.1.8
   2 5'-deoxyadenosine + 2 L-methionine zwitterion + a [lipoyl-carrier protein] N6-lipoyl-L-lysine ⇌ 2 S-adenosyl-L-methionine + a [lipoyl-carrier protein] N6-octanoyl-L-lysine + 2 hydrogen sulfide  (intracellular)
   Genes: MetaCyc_GH59_913_MONOMER or MetaCyc_GH59_1336_MONOMER

237. MNXR37815_i, EC 2.1.1.151
   H(+) + S-adenosyl-L-homocysteine + cobalt-precorrin-3 ⇌ S-adenosyl-L-methionine + cobalt-precorrin-2  (intracellular)
   Genes: MetaCyc_GH59_2766_MONOMER

238. MNXR61903_i, EC 2.1.1.80
   S-adenosyl-L-methionine + peptidyl-glutamate ⇌ a protein-L-glutamate--O5-methyl-ester + S-adenosyl-L-homocysteine  (intracellular)
   Genes: MetaCyc_GH59_3170_MONOMER or MetaCyc_GH59_466_MONOMER or MetaCyc_GH59_2487_MONOMER

239. MNXR62022_i, EC 3.1.1.61
   methanol + peptidyl-glutamate ⇌ a protein-L-glutamate--O5-methyl-ester + H2O  (intracellular)
   Genes: MetaCyc_GH59_467_MONOMER or MetaCyc_GH59_2486_MONOMER

240. MNXR49698_i, EC 2.1.1.-
   S-adenosyl-L-homocysteine + a methylated methyl acceptor ⇌ S-adenosyl-L-methionine + a demethylated methyl acceptor  (intracellular)

241. MNXR49368_i
   H(+) + stachydrine + a demethylated methyl acceptor ⇌ monomethyl proline + a methylated methyl acceptor  (intracellular)

242. MNXR49369_i
   H(+) + monomethyl proline + a demethylated methyl acceptor ⇌ L-proline + a methylated methyl acceptor  (intracellular)
   Genes: MetaCyc_GH59_2477_MONOMER

243. MNXR61747_i, EC 3.4.11.5
   L-proline + a peptide ⇌ a L-prolyl peptide + H2O  (intracellular)
   Genes: MetaCyc_GH59_1012_MONOMER

244. MNXR36926_i, EC 3.4.13.9
   L-proline + an L-amino acid ⇌ a dipeptide with proline at carboxy terminal + H2O  (intracellular)
   Genes: MetaCyc_GH59_3340_MONOMER or MetaCyc_GH59_2160_MONOMER or MetaCyc_GH59_2865_MONOMER or MetaCyc_GH59_4272_MONOMER or MetaCyc_GH59_5154_MONOMER

245. S-adenosyl-L-methionine:tRNA 5-methylaminomethyl-2-thiouridine methyltransferase (MNXR59168_i), EC 2.1.1.61
   H(+) + S-adenosyl-L-homocysteine + tRNA containing 5-methylaminomethyl-2-thiouridylate ⇌ S-adenosyl-L-methionine + a tRNA containing 5-aminomethyl-2-thiouridine  (intracellular)
   Genes: MetaCyc_GH59_2274_MONOMER or MetaCyc_GH59_3860_MONOMER

246. MNXR9218_i, EC 2.1.1.195
   2 H(+) + S-adenosyl-L-homocysteine + cobalt-precorrin-6A ⇌ S-adenosyl-L-methionine + cobalt-precorrin-5B  (intracellular)
   Genes: MetaCyc_GH59_2760_MONOMER